One subsystem of AGORA 1.03 Clostridium cellobioparum DSM 1351 = ATCC 15832, a genome-scale metabolic model of Clostridium cellobioparum DSM 1351 = ATCC 15832: 176 reactions and 205 genes (part 1 of 2).

1. 1,2 diacylglycerol transport (extracellular to cytoplasm, n-C18:0)
   1,2-Diacyl-sn-glycerol (dioctadecanoyl, n-C18:0) [extracellular space] => 1,2-Diacyl-sn-glycerol (dioctadecanoyl, n-C18:0) [cytosol]

2. 1,3-propanediol transporter via diffusion
   Propane-1,3-diol [extracellular space] <=> Propane-1,3-diol [cytosol]

3. meso-2,6-Diaminoheptanedioate transport via proton symport, reversible
   meso-2,6-Diaminoheptanedioate [extracellular space] + H+ [extracellular space] <=> meso-2,6-Diaminoheptanedioate [cytosol] + H+ [cytosol]

4. 3-Methyl-2-oxopentanoate transport via proton symport reversible
   3-methyl-2-oxopentanoate [extracellular space] + H+ [extracellular space] <=> 3-methyl-2-oxopentanoate [cytosol] + H+ [cytosol]

5. 4-aminobenzoic acid transport via proton symport
   4-Aminobenzoate [extracellular space] + H+ [extracellular space] => 4-Aminobenzoate [cytosol] + H+ [cytosol]

6. Acetaldehyde Reversible Transport
   acetaldehyde [extracellular space] <=> acetaldehyde [cytosol]

7. N-Acetyl-D-glucosamine transport via PEP:Pyr PTS
   N-acetyl-D-glucosamine [extracellular space] + Phosphoenolpyruvate [cytosol] => N-acetyl-D-glucosamine 6-phosphate(2-) [cytosol] + pyruvate [cytosol]
   Genes: g.240320.CDS.179 and g.240320.CDS.3978 and unknown genes

8. Acetate Reversible Transport via Proton Symport
   acetate [extracellular space] + H+ [extracellular space] <=> acetate [cytosol] + H+ [cytosol]

9. Adenosine Transport Cnt3
   Adenosine [extracellular space] + H+ [extracellular space] <=> Adenosine [cytosol] + H+ [cytosol]
   Genes: g.240320.CDS.2766

10. Adenosylcobalamin transport via ABC system
   Adenosylcobalamin [extracellular space] + ATP [cytosol] + H2O [cytosol] => Adenosylcobalamin [cytosol] + ADP [cytosol] + H+ [cytosol] + phosphate [cytosol]
   Genes: g.240320.CDS.1717 and g.240320.CDS.1314 and g.240320.CDS.1426

11. L-alanyl-L-aspartate transport via ABC system
   L-alanyl-L-aspartate [extracellular space] + ATP [cytosol] + H2O [cytosol] => ADP [cytosol] + L-alanyl-L-aspartate [cytosol] + H+ [cytosol] + phosphate [cytosol]
   Genes: (g.240320.CDS.5191 or g.240320.CDS.5212 or g.240320.CDS.5076 or g.240320.CDS.2438 or g.240320.CDS.2901 or g.240320.CDS.5254 or g.240320.CDS.5337) or (g.240320.CDS.5123 or g.240320.CDS.5087 or g.240320.CDS.5173 or g.240320.CDS.5042 or g.240320.CDS.5290 or g.240320.CDS.2046) or (g.240320.CDS.2486 or g.240320.CDS.2838) or (g.240320.CDS.2743 or g.240320.CDS.5355 or g.240320.CDS.5148 or g.240320.CDS.5301 or g.240320.CDS.4970 or g.240320.CDS.4336 or g.240320.CDS.5310)

12. L-alanyl-L-glutamine transport via ABC system
   L-alanyl-L-glutamine [extracellular space] + ATP [cytosol] + H2O [cytosol] => ADP [cytosol] + L-alanyl-L-glutamine [cytosol] + H+ [cytosol] + phosphate [cytosol]
   Genes: (g.240320.CDS.5254 or g.240320.CDS.5337 or g.240320.CDS.2438 or g.240320.CDS.2901 or g.240320.CDS.5076 or g.240320.CDS.5191 or g.240320.CDS.5212) or (g.240320.CDS.5173 or g.240320.CDS.5042 or g.240320.CDS.5290 or g.240320.CDS.2046 or g.240320.CDS.5123 or g.240320.CDS.5087) or (g.240320.CDS.2486 or g.240320.CDS.2838) or (g.240320.CDS.5310 or g.240320.CDS.4336 or g.240320.CDS.4970 or g.240320.CDS.5301 or g.240320.CDS.5148 or g.240320.CDS.5355 or g.240320.CDS.2743)

13. L-alanyl-L-glutamate transport via ABC system
   L-alanyl-L-glutamate [extracellular space] + ATP [cytosol] + H2O [cytosol] => ADP [cytosol] + L-alanyl-L-glutamate [cytosol] + H+ [cytosol] + phosphate [cytosol]
   Genes: (g.240320.CDS.5076 or g.240320.CDS.5191 or g.240320.CDS.5212 or g.240320.CDS.5337 or g.240320.CDS.5254 or g.240320.CDS.2438 or g.240320.CDS.2901) or (g.240320.CDS.5123 or g.240320.CDS.5087 or g.240320.CDS.5042 or g.240320.CDS.5173 or g.240320.CDS.2046 or g.240320.CDS.5290) or (g.240320.CDS.2838 or g.240320.CDS.2486) or (g.240320.CDS.5355 or g.240320.CDS.2743 or g.240320.CDS.4336 or g.240320.CDS.5310 or g.240320.CDS.5301 or g.240320.CDS.5148 or g.240320.CDS.4970)

14. L-alanylglycine transport via ABC system
   L-alanylglycine [extracellular space] + ATP [cytosol] + H2O [cytosol] => ADP [cytosol] + L-alanylglycine [cytosol] + H+ [cytosol] + phosphate [cytosol]
   Genes: (g.240320.CDS.2901 or g.240320.CDS.2438 or g.240320.CDS.5337 or g.240320.CDS.5254 or g.240320.CDS.5212 or g.240320.CDS.5191 or g.240320.CDS.5076) or (g.240320.CDS.5042 or g.240320.CDS.5173 or g.240320.CDS.2046 or g.240320.CDS.5290 or g.240320.CDS.5123 or g.240320.CDS.5087) or (g.240320.CDS.2838 or g.240320.CDS.2486) or (g.240320.CDS.5310 or g.240320.CDS.4336 or g.240320.CDS.4970 or g.240320.CDS.5301 or g.240320.CDS.5148 or g.240320.CDS.5355 or g.240320.CDS.2743)

15. L-alanyl-L-histidine transport via ABC system
   L-alanyl-L-histidine [extracellular space] + ATP [cytosol] + H2O [cytosol] => ADP [cytosol] + L-alanyl-L-histidine [cytosol] + H+ [cytosol] + phosphate [cytosol]
   Genes: (g.240320.CDS.5191 or g.240320.CDS.5212 or g.240320.CDS.5076 or g.240320.CDS.2901 or g.240320.CDS.2438 or g.240320.CDS.5337 or g.240320.CDS.5254) or (g.240320.CDS.5290 or g.240320.CDS.2046 or g.240320.CDS.5173 or g.240320.CDS.5042 or g.240320.CDS.5087 or g.240320.CDS.5123) or (g.240320.CDS.2838 or g.240320.CDS.2486) or (g.240320.CDS.5355 or g.240320.CDS.2743 or g.240320.CDS.4336 or g.240320.CDS.5310 or g.240320.CDS.5301 or g.240320.CDS.5148 or g.240320.CDS.4970)

16. L-alanyl-L-leucine transport via ABC system
   L-alanyl-L-leucine [extracellular space] + ATP [cytosol] + H2O [cytosol] => ADP [cytosol] + L-alanyl-L-leucine [cytosol] + H+ [cytosol] + phosphate [cytosol]
   Genes: (g.240320.CDS.5212 or g.240320.CDS.5191 or g.240320.CDS.5076 or g.240320.CDS.2901 or g.240320.CDS.2438 or g.240320.CDS.5254 or g.240320.CDS.5337) or (g.240320.CDS.5173 or g.240320.CDS.5042 or g.240320.CDS.5290 or g.240320.CDS.2046 or g.240320.CDS.5123 or g.240320.CDS.5087) or (g.240320.CDS.2838 or g.240320.CDS.2486) or (g.240320.CDS.5355 or g.240320.CDS.2743 or g.240320.CDS.5310 or g.240320.CDS.4336 or g.240320.CDS.4970 or g.240320.CDS.5301 or g.240320.CDS.5148)

17. L-alanyl-L-threonine transport via ABC system
   L-alanyl-L-threonine [extracellular space] + ATP [cytosol] + H2O [cytosol] => ADP [cytosol] + L-alanyl-L-threonine [cytosol] + H+ [cytosol] + phosphate [cytosol]
   Genes: (g.240320.CDS.5212 or g.240320.CDS.5191 or g.240320.CDS.5076 or g.240320.CDS.2438 or g.240320.CDS.2901 or g.240320.CDS.5337 or g.240320.CDS.5254) or (g.240320.CDS.5087 or g.240320.CDS.5123 or g.240320.CDS.5290 or g.240320.CDS.2046 or g.240320.CDS.5173 or g.240320.CDS.5042) or (g.240320.CDS.2486 or g.240320.CDS.2838) or (g.240320.CDS.5310 or g.240320.CDS.4336 or g.240320.CDS.4970 or g.240320.CDS.5148 or g.240320.CDS.5301 or g.240320.CDS.2743 or g.240320.CDS.5355)

18. L-Alanine Reversible Transport via Proton Symport
   L-alanine [extracellular space] + H+ [extracellular space] <=> L-alanine [cytosol] + H+ [cytosol]

19. AMP transport in via proton symport, irreversible
   AMP [extracellular space] + H+ [extracellular space] => AMP [cytosol] + H+ [cytosol]

20. arbutin transport via PEP:Pyr PTS
   Arbutin [extracellular space] + Phosphoenolpyruvate [cytosol] => Arbutin 6-phosphate [cytosol] + pyruvate [cytosol]
   Genes: unknown genes and g.240320.CDS.179 and g.240320.CDS.3978 and unknown gene

21. L-arabinose transport via ABC system, EC 3.6.3.17
   L-arabinose [extracellular space] + ATP [cytosol] + H2O [cytosol] => ADP [cytosol] + L-arabinose [cytosol] + H+ [cytosol] + phosphate [cytosol]
   Genes: ((g.240320.CDS.1089 or g.240320.CDS.3837 or g.240320.CDS.4093 or g.240320.CDS.1935 or g.240320.CDS.3532 or g.240320.CDS.2071 or g.240320.CDS.3292 or g.240320.CDS.1047 or g.240320.CDS.2315 or g.240320.CDS.1180 or g.240320.CDS.4561 or g.240320.CDS.521 or g.240320.CDS.3797 or g.240320.CDS.2250) and (g.240320.CDS.1261 or g.240320.CDS.2330 or g.240320.CDS.1520 or g.240320.CDS.953 or g.240320.CDS.941 or g.240320.CDS.3711 or g.240320.CDS.1407 or g.240320.CDS.2417 or g.240320.CDS.4898 or g.240320.CDS.2652 or g.240320.CDS.4333 or g.240320.CDS.2873 or g.240320.CDS.4281 or g.240320.CDS.2756 or g.240320.CDS.4042) and (g.240320.CDS.2843 or g.240320.CDS.4177 or g.240320.CDS.2344 or g.240320.CDS.1236 or g.240320.CDS.4218 or g.240320.CDS.1752 or g.240320.CDS.1523 or g.240320.CDS.2060 or g.240320.CDS.3442 or g.240320.CDS.1915 or g.240320.CDS.3300 or g.240320.CDS.1543)) or g.240320.CDS.3577 or g.240320.CDS.1642 or g.240320.CDS.1919 or (unknown gene and g.240320.CDS.4718 and unknown gene)

22. L-arganine reversible transport via proton symport
   L-argininium(1+) [extracellular space] + H+ [extracellular space] <=> L-argininium(1+) [cytosol] + H+ [cytosol]

23. arsenobetaine transport in via ABC system
   Arsenobetaine [extracellular space] + ATP [cytosol] + H2O [cytosol] => ADP [cytosol] + Arsenobetaine [cytosol] + H+ [cytosol] + phosphate [cytosol]
   Genes: unknown gene and g.240320.CDS.2367 and g.240320.CDS.2367

24. L-asparagine reversible transport via proton symport
   L-asparagine [extracellular space] + H+ [extracellular space] <=> L-asparagine [cytosol] + H+ [cytosol]

25. L-aspartate reversible transport via proton symport
   L-aspartate(1-) [extracellular space] + H+ [extracellular space] <=> L-aspartate(1-) [cytosol] + H+ [cytosol]

26. Biotin transport via ABC system
   ATP [cytosol] + Biotin [extracellular space] + H2O [cytosol] => ADP [cytosol] + Biotin [cytosol] + H+ [cytosol] + phosphate [cytosol]
   Genes: g.240320.CDS.3667

27. butanesulfonate transport via ABC system
   ATP [cytosol] + butanesulfonate [extracellular space] + H2O [cytosol] => ADP [cytosol] + butanesulfonate [cytosol] + H+ [cytosol] + phosphate [cytosol]
   Genes: (g.240320.CDS.1237 or g.240320.CDS.4511 or g.240320.CDS.4385) and (g.240320.CDS.4701 or g.240320.CDS.1991 or g.240320.CDS.4047 or g.240320.CDS.5309) and (g.240320.CDS.4646 or g.240320.CDS.4258)

28. Calcium transport via proton antiport, irreversible
   calcium(2+) [extracellular space] + H+ [cytosol] => calcium(2+) [cytosol] + H+ [extracellular space]
   Genes: unknown gene

29. Cob(1)alamin transport via ABC system, EC 3.6.3.33
   ATP [cytosol] + Cob(I)alamin [extracellular space] + H2O [cytosol] => ADP [cytosol] + Cob(I)alamin [cytosol] + H+ [cytosol] + phosphate [cytosol]
   Genes: g.240320.CDS.1426 and g.240320.CDS.1314 and g.240320.CDS.1717 and unknown gene

30. Cob(II)alamin transport via ABC system
   ATP [cytosol] + Cob(II)alamin [extracellular space] + H2O [cytosol] => ADP [cytosol] + Cob(II)alamin [cytosol] + H+ [cytosol] + phosphate [cytosol]
   Genes: g.240320.CDS.1717 and g.240320.CDS.1314 and g.240320.CDS.1426

31. cadmium transport out via ABC system, EC 3.6.3.3, 3.6.3.46
   ATP [cytosol] + Cadmium [cytosol] + H2O [cytosol] => ADP [cytosol] + Cadmium [extracellular space] + H+ [cytosol] + phosphate [cytosol]
   Genes: g.240320.CDS.2727 or g.240320.CDS.1052 or g.240320.CDS.38 or g.240320.CDS.2182

32. Cellobiose transport via ATP transporter
   ATP [cytosol] + cellobiose [extracellular space] + H2O [cytosol] => ADP [cytosol] + cellobiose [cytosol] + H+ [cytosol] + phosphate [cytosol]

33. L-cysteinylglycine transport via ABC system
   ATP [cytosol] + L-cysteinylglycine [extracellular space] + H2O [cytosol] => ADP [cytosol] + L-cysteinylglycine [cytosol] + H+ [cytosol] + phosphate [cytosol]
   Genes: (g.240320.CDS.2901 or g.240320.CDS.2438 or g.240320.CDS.5254 or g.240320.CDS.5337 or g.240320.CDS.5191 or g.240320.CDS.5212 or g.240320.CDS.5076) or (g.240320.CDS.5123 or g.240320.CDS.5087 or g.240320.CDS.5042 or g.240320.CDS.5173 or g.240320.CDS.2046 or g.240320.CDS.5290) or (g.240320.CDS.2486 or g.240320.CDS.2838) or (g.240320.CDS.2743 or g.240320.CDS.5355 or g.240320.CDS.5310 or g.240320.CDS.4336 or g.240320.CDS.4970 or g.240320.CDS.5148 or g.240320.CDS.5301)

34. choline transport via ABC system
   ATP [cytosol] + Choline [extracellular space] + H2O [cytosol] => ADP [cytosol] + Choline [cytosol] + H+ [cytosol] + phosphate [cytosol]
   Genes: g.240320.CDS.2147 and g.240320.CDS.1976 and unknown genes

35. Choline ABC transport
   ATP [cytosol] + Choline sulfate [extracellular space] + H2O [cytosol] => ADP [cytosol] + Choline sulfate [cytosol] + H+ [cytosol] + phosphate [cytosol]
   Genes: unknown genes and g.240320.CDS.2147 and g.240320.CDS.1976

36. Chitobiose transport via ABC system
   ATP [cytosol] + N,N-diacetylchitobiose [extracellular space] + H2O [cytosol] => ADP [cytosol] + N,N-diacetylchitobiose [cytosol] + H+ [cytosol] + phosphate [cytosol]

37. CO2 Transporter via Diffusion
   CO2 [extracellular space] <=> CO2 [cytosol]
   Genes: unknown gene

38. L-carnitine transport via ABC system
   ATP [cytosol] + L-Carnitine [extracellular space] + H2O [cytosol] => ADP [cytosol] + L-Carnitine [cytosol] + H+ [cytosol] + phosphate [cytosol]
   Genes: unknown genes and g.240320.CDS.1976 and g.240320.CDS.2147

39. chromate transport out via proton antiport
   chromate [cytosol] + H+ [extracellular space] <=> chromate [extracellular space] + H+ [cytosol]
   Genes: g.240320.CDS.4325 or g.240320.CDS.4184

40. Crotono-betaine ABC transport
   ATP [cytosol] + crotonobetaine [extracellular space] + H2O [cytosol] => ADP [cytosol] + crotonobetaine [cytosol] + H+ [cytosol] + phosphate [cytosol]
   Genes: unknown gene and g.240320.CDS.2367 and g.240320.CDS.2367

41. L-cysteine reversible transport via proton symport
   L-cysteine [extracellular space] + H+ [extracellular space] <=> L-cysteine [cytosol] + H+ [cytosol]

42. Cytidine Transport in via Proton Symport, Reversible
   Cytidine [extracellular space] + H+ [extracellular space] <=> Cytidine [cytosol] + H+ [cytosol]
   Genes: g.240320.CDS.2766

43. deoxyadenosine transport in via proton symport reversible
   2-deoxyadenosine [extracellular space] + H+ [extracellular space] <=> 2-deoxyadenosine [cytosol] + H+ [cytosol]
   Genes: g.240320.CDS.2766 and unknown gene

44. D-Alanine Transport via Proton Symport
   D-alanine [extracellular space] + H+ [extracellular space] <=> D-alanine [cytosol] + H+ [cytosol]
   Genes: g.240320.CDS.2582 or (unknown gene and g.240320.CDS.2582)

45. deoxycytidine transport in via proton symport reversible
   Deoxycytidine [extracellular space] + H+ [extracellular space] <=> Deoxycytidine [cytosol] + H+ [cytosol]
   Genes: g.240320.CDS.2766

46. Dextrin uptake via ABC transporter
   ATP [cytosol] + Dextrin [extracellular space] + H2O [cytosol] => ADP [cytosol] + Dextrin [cytosol] + H+ [cytosol] + phosphate [cytosol]

47. deoxyguanosine transport in via proton symport
   Deoxyguanosine [extracellular space] + H+ [extracellular space] => Deoxyguanosine [cytosol] + H+ [cytosol]
   Genes: g.240320.CDS.2766

48. deoxyinosine transport in via proton symport
   Deoxyinosine [extracellular space] + H+ [extracellular space] => Deoxyinosine [cytosol] + H+ [cytosol]
   Genes: g.240320.CDS.2766

49. Deoxyribose transport via ABC system
   ATP [cytosol] + 2-deoxy-D-ribose [extracellular space] + H2O [cytosol] => ADP [cytosol] + 2-deoxy-D-ribose [cytosol] + H+ [cytosol] + phosphate [cytosol]
   Genes: (g.240320.CDS.1463 or g.240320.CDS.1852 or g.240320.CDS.4205 or g.240320.CDS.4936) and g.240320.CDS.1581 and (g.240320.CDS.4582 or g.240320.CDS.2593 or g.240320.CDS.1657 or g.240320.CDS.4873 or g.240320.CDS.1824 or g.240320.CDS.4076 or g.240320.CDS.430 or g.240320.CDS.3988) and (g.240320.CDS.5210 or g.240320.CDS.1720 or g.240320.CDS.3304 or g.240320.CDS.391 or g.240320.CDS.2231 or g.240320.CDS.4340 or g.240320.CDS.2505 or g.240320.CDS.4294 or g.240320.CDS.606 or g.240320.CDS.3852 or g.240320.CDS.1761)

50. d_Serine transport via proton symport
   H+ [extracellular space] + D-serine [extracellular space] <=> H+ [cytosol] + D-serine [cytosol]
   Genes: g.240320.CDS.2582

51. deoxyuridine transport in via proton symport
   Deoxyuridine [extracellular space] + H+ [extracellular space] => Deoxyuridine [cytosol] + H+ [cytosol]
   Genes: g.240320.CDS.2766

52. ethanesulfonate transport via ABC system
   ATP [cytosol] + ethanesulfonate [extracellular space] + H2O [cytosol] => ADP [cytosol] + ethanesulfonate [cytosol] + H+ [cytosol] + phosphate [cytosol]
   Genes: (g.240320.CDS.4258 or g.240320.CDS.4646) and (g.240320.CDS.5309 or g.240320.CDS.4047 or g.240320.CDS.4701 or g.240320.CDS.1991) and (g.240320.CDS.1237 or g.240320.CDS.4511 or g.240320.CDS.4385)

53. Ethanol Reversible Transport
   ethanol [extracellular space] <=> ethanol [cytosol]

54. iron (II) transport via ABC system
   ATP [cytosol] + Fe2+ [extracellular space] + H2O [cytosol] => ADP [cytosol] + Fe2+ [cytosol] + H+ [cytosol] + phosphate [cytosol]
   Genes: g.240320.CDS.3021 or g.240320.CDS.2421

55. iron (III) transport via ABC system, EC 3.6.3.30
   ATP [cytosol] + Fe3+ [extracellular space] + H2O [cytosol] => ADP [cytosol] + Fe3+ [cytosol] + H+ [cytosol] + phosphate [cytosol]
   Genes: unknown gene

56. formate transport in via proton symport
   Formate [extracellular space] + H+ [extracellular space] <=> Formate [cytosol] + H+ [cytosol]

57. D-fructose transport via PEP:Pyr PTS
   D-Fructose [extracellular space] + Phosphoenolpyruvate [cytosol] => D-Fructose 1-phosphate [cytosol] + pyruvate [cytosol]
   Genes: unknown genes and g.240320.CDS.179 and unknown gene and g.240320.CDS.3978

58. Galactitol transport via PEP:Pyr PTS
   galactitol [extracellular space] + Phosphoenolpyruvate [cytosol] => Galactitol 1-phosphate [cytosol] + pyruvate [cytosol]
   Genes: unknown genes and g.240320.CDS.3978 and g.240320.CDS.179 and unknown gene

59. D-galactose transport via ABC system, EC 3.6.3.17
   ATP [cytosol] + D-Galactose [extracellular space] + H2O [cytosol] => ADP [cytosol] + D-Galactose [cytosol] + H+ [cytosol] + phosphate [cytosol]

60. D-glucosamine transport via PEP:Pyr PTS
   D-Glucosamine [extracellular space] + Phosphoenolpyruvate [cytosol] => D-Glucosamine 6-phosphate [cytosol] + pyruvate [cytosol]
   Genes: g.240320.CDS.3978 and g.240320.CDS.179

61. gbbtn[c] ABC transport
   ATP [cytosol] + gamma-butyrobetaine [extracellular space] + H2O [cytosol] => ADP [cytosol] + gamma-butyrobetaine [cytosol] + H+ [cytosol] + phosphate [cytosol]
   Genes: g.240320.CDS.2367 and unknown gene and g.240320.CDS.2367

62. Glycoaldehydye reversible transport
   glycolaldehyde [extracellular space] <=> glycolaldehyde [cytosol]

63. D-glucose transport via ABC system, EC 3.6.3.17
   ATP [cytosol] + D-glucose [extracellular space] + H2O [cytosol] => ADP [cytosol] + D-glucose [cytosol] + H+ [cytosol] + phosphate [cytosol]
   Genes: ((g.240320.CDS.1407 or g.240320.CDS.3711 or g.240320.CDS.2417 or g.240320.CDS.941 or g.240320.CDS.953 or g.240320.CDS.2330 or g.240320.CDS.1261 or g.240320.CDS.1520 or g.240320.CDS.2756 or g.240320.CDS.4042 or g.240320.CDS.4281 or g.240320.CDS.2873 or g.240320.CDS.2652 or g.240320.CDS.4333 or g.240320.CDS.4898) and (g.240320.CDS.2843 or g.240320.CDS.2344 or g.240320.CDS.4177 or g.240320.CDS.1236 or g.240320.CDS.4218 or g.240320.CDS.1752 or g.240320.CDS.1523 or g.240320.CDS.2060 or g.240320.CDS.3442 or g.240320.CDS.1915 or g.240320.CDS.3300 or g.240320.CDS.1543) and (g.240320.CDS.2315 or g.240320.CDS.1180 or g.240320.CDS.4561 or g.240320.CDS.1047 or g.240320.CDS.2250 or g.240320.CDS.521 or g.240320.CDS.3797 or g.240320.CDS.4093 or g.240320.CDS.3532 or g.240320.CDS.1935 or g.240320.CDS.1089 or g.240320.CDS.3837 or g.240320.CDS.3292 or g.240320.CDS.2071)) or g.240320.CDS.3577

64. D-glucose transport via PEP:Pyr PTS
   D-glucose [extracellular space] + Phosphoenolpyruvate [cytosol] => D-Glucose 6-phosphate [cytosol] + pyruvate [cytosol]
   Genes: unknown genes and g.240320.CDS.3978 and g.240320.CDS.179 and unknown gene

65. L-glutamine transport via ABC system, EC 3.6.3.21
   ATP [cytosol] + L-glutamine [extracellular space] + H2O [cytosol] => ADP [cytosol] + L-glutamine [cytosol] + H+ [cytosol] + phosphate [cytosol]
   Genes: unknown genes and (g.240320.CDS.3460 or g.240320.CDS.2962)

66. L-glutamine reversible transport via proton symport
   L-glutamine [extracellular space] + H+ [extracellular space] <=> L-glutamine [cytosol] + H+ [cytosol]

67. L-glutamate transport via proton symport, reversible
   L-glutamate(1-) [extracellular space] + H+ [extracellular space] <=> L-glutamate(1-) [cytosol] + H+ [cytosol]

68. Glycyl-L-asparagine transport via ABC system
   ATP [cytosol] + Glycyl-L-asparagine [extracellular space] + H2O [cytosol] => ADP [cytosol] + Glycyl-L-asparagine [cytosol] + H+ [cytosol] + phosphate [cytosol]
   Genes: (g.240320.CDS.5076 or g.240320.CDS.5212 or g.240320.CDS.5191 or g.240320.CDS.5337 or g.240320.CDS.5254 or g.240320.CDS.2438 or g.240320.CDS.2901) or (g.240320.CDS.5123 or g.240320.CDS.5087 or g.240320.CDS.5173 or g.240320.CDS.5042 or g.240320.CDS.5290 or g.240320.CDS.2046) or (g.240320.CDS.2486 or g.240320.CDS.2838) or (g.240320.CDS.5310 or g.240320.CDS.4336 or g.240320.CDS.4970 or g.240320.CDS.5148 or g.240320.CDS.5301 or g.240320.CDS.2743 or g.240320.CDS.5355)

69. Glycyl-L-aspartate transport via ABC system
   ATP [cytosol] + Glycyl-L-aspartate [extracellular space] + H2O [cytosol] => ADP [cytosol] + Glycyl-L-aspartate [cytosol] + H+ [cytosol] + phosphate [cytosol]
   Genes: (g.240320.CDS.2901 or g.240320.CDS.2438 or g.240320.CDS.5337 or g.240320.CDS.5254 or g.240320.CDS.5191 or g.240320.CDS.5212 or g.240320.CDS.5076) or (g.240320.CDS.5042 or g.240320.CDS.5173 or g.240320.CDS.2046 or g.240320.CDS.5290 or g.240320.CDS.5123 or g.240320.CDS.5087) or (g.240320.CDS.2486 or g.240320.CDS.2838) or (g.240320.CDS.4336 or g.240320.CDS.5310 or g.240320.CDS.5301 or g.240320.CDS.5148 or g.240320.CDS.4970 or g.240320.CDS.2743 or g.240320.CDS.5355)

70. Glycine betaine transport via ABC system
   ATP [cytosol] + glycine betaine [extracellular space] + H2O [cytosol] => ADP [cytosol] + glycine betaine [cytosol] + H+ [cytosol] + phosphate [cytosol]
   Genes: (g.240320.CDS.2367 and g.240320.CDS.2367 and unknown gene) or g.240320.CDS.4649 or (g.240320.CDS.2747 or g.240320.CDS.4784) or g.240320.CDS.4015

71. sn-Glycerol 3-phosphate transport via ABC system, EC 3.6.3.20
   ATP [cytosol] + Glycerol 3-phosphate [extracellular space] + H2O [cytosol] => ADP [cytosol] + Glycerol 3-phosphate [cytosol] + H+ [cytosol] + phosphate [cytosol]
   Genes: g.240320.CDS.4355 or g.240320.CDS.4682

72. Gly-Cys ABC transporter
   ATP [cytosol] + Gly-Cys [extracellular space] + H2O [cytosol] => ADP [cytosol] + Gly-Cys [cytosol] + H+ [cytosol] + phosphate [cytosol]
   Genes: (g.240320.CDS.2901 or g.240320.CDS.2438 or g.240320.CDS.5337 or g.240320.CDS.5254 or g.240320.CDS.5191 or g.240320.CDS.5212 or g.240320.CDS.5076) or (g.240320.CDS.5123 or g.240320.CDS.5087 or g.240320.CDS.5173 or g.240320.CDS.5042 or g.240320.CDS.5290 or g.240320.CDS.2046) or (g.240320.CDS.2838 or g.240320.CDS.2486) or (g.240320.CDS.2743 or g.240320.CDS.5355 or g.240320.CDS.5301 or g.240320.CDS.5148 or g.240320.CDS.4970 or g.240320.CDS.4336 or g.240320.CDS.5310)

73. Glycerol Transport via Channel
   Glycerol [cytosol] <=> Glycerol [extracellular space]

74. Glycyl-L-glutamine transport via ABC system
   ATP [cytosol] + Glycyl-L-glutamine [extracellular space] + H2O [cytosol] => ADP [cytosol] + Glycyl-L-glutamine [cytosol] + H+ [cytosol] + phosphate [cytosol]
   Genes: (g.240320.CDS.5076 or g.240320.CDS.5212 or g.240320.CDS.5191 or g.240320.CDS.5254 or g.240320.CDS.5337 or g.240320.CDS.2438 or g.240320.CDS.2901) or (g.240320.CDS.5123 or g.240320.CDS.5087 or g.240320.CDS.5173 or g.240320.CDS.5042 or g.240320.CDS.5290 or g.240320.CDS.2046) or (g.240320.CDS.2838 or g.240320.CDS.2486) or (g.240320.CDS.5310 or g.240320.CDS.4336 or g.240320.CDS.4970 or g.240320.CDS.5148 or g.240320.CDS.5301 or g.240320.CDS.2743 or g.240320.CDS.5355)

75. Glycyl-L-glutamate transport via ABC system
   ATP [cytosol] + Glycyl-L-glutamate [extracellular space] + H2O [cytosol] => ADP [cytosol] + Glycyl-L-glutamate [cytosol] + H+ [cytosol] + phosphate [cytosol]
   Genes: (g.240320.CDS.5076 or g.240320.CDS.5212 or g.240320.CDS.5191 or g.240320.CDS.5254 or g.240320.CDS.5337 or g.240320.CDS.2901 or g.240320.CDS.2438) or (g.240320.CDS.5173 or g.240320.CDS.5042 or g.240320.CDS.5290 or g.240320.CDS.2046 or g.240320.CDS.5123 or g.240320.CDS.5087) or (g.240320.CDS.2838 or g.240320.CDS.2486) or (g.240320.CDS.5310 or g.240320.CDS.4336 or g.240320.CDS.4970 or g.240320.CDS.5148 or g.240320.CDS.5301 or g.240320.CDS.5355 or g.240320.CDS.2743)

76. Transport of Glycylleucine by the Apical Pept1 Amino Acid Transporters
   Glycylleucine [extracellular space] + H+ [extracellular space] => Glycylleucine [cytosol] + H+ [cytosol]
   Genes: (g.240320.CDS.2901 or g.240320.CDS.2438 or g.240320.CDS.5254 or g.240320.CDS.5337 or g.240320.CDS.5212 or g.240320.CDS.5191 or g.240320.CDS.5076) or (g.240320.CDS.5087 or g.240320.CDS.5123 or g.240320.CDS.5290 or g.240320.CDS.2046 or g.240320.CDS.5173 or g.240320.CDS.5042) or (g.240320.CDS.2838 or g.240320.CDS.2486) or (g.240320.CDS.5148 or g.240320.CDS.5301 or g.240320.CDS.4970 or g.240320.CDS.4336 or g.240320.CDS.5310 or g.240320.CDS.5355 or g.240320.CDS.2743)

77. Glycyl-L-methionine transport via ABC system
   ATP [cytosol] + Glycyl-L-methionine [extracellular space] + H2O [cytosol] => ADP [cytosol] + Glycyl-L-methionine [cytosol] + H+ [cytosol] + phosphate [cytosol]
   Genes: (g.240320.CDS.5191 or g.240320.CDS.5212 or g.240320.CDS.5076 or g.240320.CDS.2438 or g.240320.CDS.2901 or g.240320.CDS.5254 or g.240320.CDS.5337) or (g.240320.CDS.5173 or g.240320.CDS.5042 or g.240320.CDS.5290 or g.240320.CDS.2046 or g.240320.CDS.5123 or g.240320.CDS.5087) or (g.240320.CDS.2838 or g.240320.CDS.2486) or (g.240320.CDS.5355 or g.240320.CDS.2743 or g.240320.CDS.4336 or g.240320.CDS.5310 or g.240320.CDS.5148 or g.240320.CDS.5301 or g.240320.CDS.4970)

78. Glycyl-L-phenylalanine transport via ABC system
   ATP [cytosol] + Glycylphenylalanine [extracellular space] + H2O [cytosol] => ADP [cytosol] + Glycylphenylalanine [cytosol] + H+ [cytosol] + phosphate [cytosol]
   Genes: (g.240320.CDS.5076 or g.240320.CDS.5191 or g.240320.CDS.5212 or g.240320.CDS.5337 or g.240320.CDS.5254 or g.240320.CDS.2901 or g.240320.CDS.2438) or (g.240320.CDS.5290 or g.240320.CDS.2046 or g.240320.CDS.5173 or g.240320.CDS.5042 or g.240320.CDS.5087 or g.240320.CDS.5123) or (g.240320.CDS.2486 or g.240320.CDS.2838) or (g.240320.CDS.5310 or g.240320.CDS.4336 or g.240320.CDS.4970 or g.240320.CDS.5148 or g.240320.CDS.5301 or g.240320.CDS.2743 or g.240320.CDS.5355)

Subsystem: Transport, extracellular